One subsystem of Staphylococcus_aureus_subsp._aureus_MRSA252_SEED_model (yw595/SEED), a genome-scale metabolic model of Staphylococcus aureus subsp. aureus MRSA252: 3 reactions and 2 genes.

reaction | equation | compartment | EC | gene rule | PMID
Raffinose fructohydrolase | H2O + Melitose ⇌ D-Fructose + Melibiose | cytosol | 3.2.1.26 | peg.2008 | -
ATP:D-fructose 6-phosphotransferase | ATP + D-Fructose ⇌ ADP + D-fructose-6-phosphate | cytosol | 2.7.1.1 | peg.2007 | -
Sucrose 6-phosphate fructohydrolase | H2O + 6-Phosphosucrose ⇌ D-glucose-6-phosphate + D-Fructose | cytosol | 3.2.1.26 | peg.2008 | -

Subsystem: Sucrose utilization